Membrane Lipid Metabolism in an organism or community that the file does not name
Subsystem of SRR9222150.asm1 (Gibbons-Lab/2021_microbiome_course_data), a genome-scale metabolic model of an organism or community that the file does not name. It holds 29 reactions and 16 genes.
The model file names no subsystems; reactions are grouped by the subsystem or pathway that their identifiers have in BiGG, VMH, KEGG or MetaCyc, so a group may be only a fragment of its pathway.

- Flavin adenine dinucleotide oxidized + Hexanoyl-CoA (n-C6:0CoA) <-> Flavin adenine dinucleotide reduced + Trans-Hex-2-enoyl-CoA in the cytosol. Acyl-CoA dehydrogenase (hexanoyl-CoA) (EC 1.3.99.3), encoded by k141_250_33. MetaNetX MNXR95303.
- (S)-3-Hydroxyhexanoyl-CoA <-> H2O + Trans-Hex-2-enoyl-CoA in the cytosol. 3-hydroxyacyl-CoA dehydratase (3-hydroxyhexanoyl-CoA) (EC 4.2.1.17, 4.2.1.74), encoded by k141_251_19. Rhea 30547, 30548; KEGG R04749; MetaNetX MNXR97886.
- Flavin adenine dinucleotide oxidized + Octanoyl-CoA (n-C8:0CoA) <-> Flavin adenine dinucleotide reduced + Trans-Oct-2-enoyl-CoA in the cytosol. Acyl-CoA dehydrogenase (octanoyl-CoA) (EC 1.3.3.6, 1.3.8.7, 1.3.8.8, 1.3.99.-, 1.3.99.3), encoded by k141_250_33. Rhea 30943, 30944; KEGG R03777; MetaNetX MNXR95304.
- (S)-3-Hydroxyoctanoyl-CoA <-> H2O + Trans-Oct-2-enoyl-CoA in the cytosol. 3-hydroxyacyl-CoA dehydratase (3-hydroxyoctanoyl-CoA) (EC 4.2.1.17, 4.2.1.74), encoded by k141_251_19. Rhea 31199, 31200; KEGG R04746; MetaNetX MNXR97888.
- Decanoyl-CoA (n-C10:0CoA) + Flavin adenine dinucleotide oxidized <-> Trans-Dec-2-enoyl-CoA + Flavin adenine dinucleotide reduced in the cytosol. Acyl-CoA dehydrogenase (decanoyl-CoA) (EC 1.3.99.3), encoded by k141_250_33. MetaNetX MNXR95298.
- (S)-3-Hydroxydecanoyl-CoA <-> Trans-Dec-2-enoyl-CoA + H2O in the cytosol. 3-hydroxyacyl-CoA dehydratase (3-hydroxydecanoyl-CoA) (EC 4.2.1.17, 4.2.1.74), encoded by k141_251_19. Rhea 31191, 31192; KEGG R04744; MetaNetX MNXR97889.
- Dodecanoyl-CoA (n-C12:0CoA) + Flavin adenine dinucleotide oxidized <-> Trans-Dodec-2-enoyl-CoA + Flavin adenine dinucleotide reduced in the cytosol. Acyl-CoA dehydrogenase (dodecanoyl-CoA) (EC 1.3.3.6, 1.3.8.7, 1.3.8.8, 1.3.99.-, 1.3.99.3), encoded by k141_250_33. Rhea 31039, 31040; KEGG R03857; MetaNetX MNXR95299.
- (S)-3-Hydroxydodecanoyl-CoA <-> Trans-Dodec-2-enoyl-CoA + H2O in the cytosol. 3-hydroxyacyl-CoA dehydratase (3-hydroxydodecanoyl-CoA) (EC 4.2.1.17, 4.2.1.74), encoded by k141_251_19. Rhea 31075, 31076; KEGG R04170; MetaNetX MNXR97890.
- Flavin adenine dinucleotide oxidized + Tetradecanoyl-CoA (n-C14:0CoA) <-> Flavin adenine dinucleotide reduced + Trans-Tetradec-2-enoyl-CoA in the cytosol. Acyl-CoA dehydrogenase (tetradecanoyl-CoA) (EC 1.3.3.6, 1.3.8.7, 1.3.8.8, 1.3.8.9, 1.3.99.-, 1.3.99.3), encoded by k141_250_33. Rhea 28358, 28359; KEGG R03990; MetaNetX MNXR95300.
- Tetradecenoyl-CoA (n-C14:1CoA) <-> Trans-Tetradec-2-enoyl-CoA in the cytosol. 3-cis-2-trans-enoyl-CoA isomerase (EC 5.3.3.8), encoded by k141_251_19. MetaNetX MNXR96940.
- (S)-3-Hydroxytetradecanoyl-CoA <-> H2O + Trans-Tetradec-2-enoyl-CoA in the cytosol. 3-hydroxyacyl-CoA dehydratase (3-hydroxytetradecanoyl-CoA) (EC 4.2.1.17, 4.2.1.74), encoded by k141_251_19. Rhea 31171, 31172; KEGG R04740; MetaNetX MNXR97891.
- Flavin adenine dinucleotide oxidized + Stearoyl-CoA (n-C18:0CoA) <-> Flavin adenine dinucleotide reduced + Trans-Octadec-2-enoyl-CoA in the cytosol. Acyl-CoA dehydrogenase (octadecanoyl-CoA), encoded by k141_250_33. Rhea 40843, 40844; MetaNetX MNXR95317.
- Octadecenoyl-CoA (n-C18:1CoA) <-> Trans-Octadec-2-enoyl-CoA in the cytosol. 3-cis-2-trans-enoyl-CoA isomerase (EC 5.3.3.8), encoded by k141_251_19. MetaNetX MNXR96942.
- (S)-3-Hydroxyoctadecanoyl-CoA <-> H2O + Trans-Octadec-2-enoyl-CoA in the cytosol. 3-hydroxyacyl-CoA dehydratase (3-hydroxyoctadecanoyl-CoA) (EC 4.2.1.134, 4.2.1.17), encoded by k141_251_19. MetaNetX MNXR97893.
- Hexadecenoyl-CoA (n-C16:1CoA) <-> Trans-Hexadec-2-enoyl-CoA in the cytosol. 3-cis-2-trans-enoyl-CoA isomerase (EC 5.3.3.8), encoded by k141_251_19. MetaNetX MNXR96941.
- Flavin adenine dinucleotide oxidized + Palmitoyl-CoA (n-C16:0CoA) <-> Flavin adenine dinucleotide reduced + Trans-Hexadec-2-enoyl-CoA in the cytosol. Acyl-CoA dehydrogenase (hexadecanoyl-CoA) (EC 1.3.3.6, 1.3.8.7, 1.3.8.8, 1.3.8.9, 1.3.99.-, 1.3.99.3), encoded by k141_250_33. Rhea 30747, 30748; KEGG R01279; MetaNetX MNXR95301.
- (S)-3-Hydroxyhexadecanoyl-CoA <-> H2O + Trans-Hexadec-2-enoyl-CoA in the cytosol. 3-hydroxyacyl-CoA dehydratase (3-hydroxyhexadecanoyl-CoA) (EC 4.2.1.17, 4.2.1.74), encoded by k141_251_19. Rhea 31163, 31164; KEGG R04738; MetaNetX MNXR97892.
- (S)-3-Hydroxybutanoyl-CoA <-> Crotonoyl-CoA + H2O in the cytosol. 3-hydroxyacyl-CoA dehydratase (3-hydroxybutanoyl-CoA) (EC 4.2.1.150, 4.2.1.17, 4.2.1.55), encoded by k141_251_19. Rhea 26558, 26559; KEGG R03026; MetaNetX MNXR97883.
- Crotonoyl-CoA + Flavin adenine dinucleotide reduced -> Butanoyl-CoA + Flavin adenine dinucleotide oxidized in the cytosol. Acyl-CoA dehydrogenase (butanoyl-CoA), encoded by k141_250_31 or k141_250_32 or k141_250_33.
- Acetyl-CoA + Butanoyl-CoA <-> 3-Oxohexanoyl-CoA + Coenzyme A in the cytosol. Acetyl-CoA C-acyltransferase (butanoyl-CoA) (r) (EC 2.3.1.16, 2.3.1.9), no gene assigned. Rhea 31111, 31112; KEGG R01177; MetaNetX MNXR95196.
- 3-Oxohexanoyl-CoA + H+ + Nicotinamide adenine dinucleotide - reduced <-> (S)-3-Hydroxyhexanoyl-CoA + Nicotinamide adenine dinucleotide in the cytosol. 3-hydroxyacyl-CoA dehydrogenase (3-oxohexanoyl-CoA) (EC 1.1.1.211, 1.1.1.35), no gene assigned. Rhea 31143, 31144; KEGG R04748; MetaNetX MNXR100543.
- Butanoyl-CoA + Flavin adenine dinucleotide oxidized -> Crotonoyl-CoA + Flavin adenine dinucleotide reduced in the cytosol. Acyl-CoA dehydrogenase (butanoyl-CoA) (EC 1.3.3.6, 1.3.8.1, 1.3.8.7, 1.3.99.-, 1.3.99.3), encoded by k141_250_33. Rhea 24004, 24005; KEGG R01175; MetaNetX MNXR95302.
- (S)-3-Hydroxyoctadecanoyl-CoA + Nicotinamide adenine dinucleotide -> 3-Oxooctadecanoyl-CoA + H+ + Nicotinamide adenine dinucleotide - reduced in the cytosol. 3-hydroxyacyl-CoA dehydrogenase (3-oxooctadecanoyl-CoA) (EC 1.1.1.35), encoded by k141_251_19. MetaNetX MNXR100549.
- 3-Oxooctadecanoyl-CoA + Coenzyme A <-> Acetyl-CoA + Palmitoyl-CoA (n-C16:0CoA) in the cytosol. Acetyl-CoA acyltransferase (hexadecanoyl-CoA), (r), no gene assigned. Rhea 35279, 35280; MetaNetX MNXR95204.
- Acetyl-CoA + ATP + Bicarbonate -> ADP + H+ + Malonyl CoA + Phosphate in the cytosol. Acetyl-CoA carboxylase (EC 6.4.1.2), encoded by k141_136_9 or k141_35_145 or k141_70_89 or k141_90_22 or k141_90_24 or (k141_109_107 and k141_70_89) or (k141_136_10 and k141_136_9) or (k141_35_144 and k141_35_145) or (k141_35_145 and k141_70_88) or (k141_35_145 and k141_70_90) or (k141_35_145 and k141_90_22) or (k141_70_89 and k141_90_22) or (k141_35_144 and k141_35_145 and k141_70_88). Rhea 11308, 11309; KEGG R00742; MetaNetX MNXR95219.
- Acyl carrier protein + Malonyl CoA <-> Coenzyme A + Malonyl-[acyl-carrier protein] in the cytosol. Malonyl-CoA-ACP transacylase (EC 2.3.1.-, 2.3.1.0, 2.3.1.39, 2.3.1.85, 2.3.1.86), encoded by k141_129_29 or (k141_129_29 and k141_204_28). KEGG R01626; MetaNetX MNXR101421.
- Acetyl-CoA + Propanoyl-CoA <-> 3-Ocopentanoyl-CoA + Coenzyme A in the cytosol. Acetyl-CoA C-acyltransferase (3-oxovaleryl-CoA), no gene assigned. MetaNetX MNXR105195.
- 3-Ocopentanoyl-CoA + H+ + Nicotinamide adenine dinucleotide - reduced <-> 3-Hydroxypentoyl-CoA + Nicotinamide adenine dinucleotide in the cytosol. 3-hydroxyacyl-CoA dehydrogenase (3-hydroxyacyl-CoA dehydrogenase (3-oxovaleryl-CoA)), no gene assigned. MetaNetX MNXR100745.
- 3-Hydroxypentoyl-CoA <-> H2O + Pent-2-enoyl-CoA in the cytosol. 3-hydroxyacyl-CoA dehydratase (3-hydroxypentanoyl-CoA), encoded by k141_251_19. MetaNetX MNXR105198.

Genes: k141_136_9, k141_35_145, k141_70_89, k141_90_22, k141_90_24, k141_109_107, k141_136_10, k141_35_144, k141_70_88, k141_70_90, k141_250_33, k141_250_31, k141_250_32, k141_251_19, k141_129_29, k141_204_28